One subsystem of blankName (QuantitativeBiology/ai-hackathon-humangem), a genome-scale metabolic model of Homo sapiens: 10 reactions and 106 genes.

- H2O + PPi → H+ + 2 Pi in the endoplasmic reticulum. diphosphate phosphohydrolase (EC 3.6.1.1), encoded by LHPP or PPA2 or PRUNE1 or PPA1. PMID 10542310, 16300924.
- H2O + PPi → H+ + 2 Pi in the cytosol. diphosphate phosphohydrolase (EC 3.6.1.1), encoded by LHPP or PPA2 or PRUNE1 or PPA1. PMID 10542310, 16300924.
- H2O + PPi → H+ + 2 Pi in the peroxisome. diphosphate phosphohydrolase (EC 3.6.1.1), encoded by LHPP or PPA2 or PRUNE1 or PPA1. PMID 10542310, 16300924.
- FADH2 + ubiquinone ⇌ FAD + ubiquinol in the mitochondria. MAR06911 (EC 1.5.5.1), encoded by ETFA or ETFB or ETFDH or PRODH or PRODH2 or GPD2 or DHODH or CHDH. PMID 34428349.
- H2O + PPi → H+ + 2 Pi in the mitochondria. diphosphate phosphohydrolase (EC 3.6.1.1), encoded by LHPP or PPA2 or PRUNE1 or PPA1. PMID 10542310, 16300924.
- ADP [mitochondria] + Pi [mitochondria] + 3 H+ [inner mitochondria] → ATP [mitochondria] + 2 H+ [mitochondria] + H2O [mitochondria]. ATP phosphohydrolase (EC 3.6.1.3, 3.6.1.5, 3.6.3.1, 3.6.3.10, 3.6.3.14, 3.6.3.8, 3.6.3.9, 3.6.4.3, 3.6.4.4, 3.6.4.6, 3.6.4.12, 3.6.4.13), encoded by ATP5F1D and ATP5F1B and ATP5PB and ATP5F1E and ATP5MC2 and ATP5F1A and ATP5MC3 and ATP5PF and ATP5MJ and ATP5MC1 and ATP5F1C and ATP5MG and ATP5PD and ATP5ME and ATP5MK and MT-ATP6 and MT-ATP8 and ATP5MF and ATP5PO and ATP5MGL and ATP5F1EP2. PMID 2687158.
- 5 H+ [mitochondria] + NADH [mitochondria] + ubiquinone [mitochondria] → NAD+ [mitochondria] + ubiquinol [mitochondria] + 4 H+ [inner mitochondria]. NADH:ubiquinone oxidoreductase (EC 1.6.5.3), encoded by NDUFAB1 and NDUFS1 and NDUFB4 and NDUFB2 and NDUFB7 and NDUFC1 and NDUFS8 and NDUFS7 and NDUFB3 and NDUFA8 and NDUFA1 and NDUFA5 and NDUFA10 and NDUFA2 and NDUFB5 and NDUFA9 and NDUFB10 and NDUFS6 and NDUFB11 and NDUFB9 and NDUFC2 and NDUFS2 and NDUFV3 and NDUFS4 and NDUFB6 and NDUFB8 and NDUFV1 and NDUFS5 and NDUFA3 and NDUFA11 and NDUFV2 and NDUFB1 and NDUFA12 and NDUFA6 and NDUFA13 and COXFA4 and MT-ND6 and MT-ND2 and MT-ND5 and MT-ND3 and MT-ND4 and MT-ND1 and MT-ND4L and NDUFS3 and NDUFA7. PMID 27626371, 12611891.
- 4 ferrocytochrome C [mitochondria] + 8 H+ [mitochondria] + O2 [mitochondria] → 4 ferricytochrome C [mitochondria] + 2 H2O [mitochondria] + 4 H+ [inner mitochondria]. ferrocytochrome-c:oxygen oxidoreductase (EC 1.9.3.1), encoded by MT-CO1 and MT-CO2 and MT-CO3 and (COX4I1 or COX4I2) and COX5A and COX5B and (COX6A1 or COX6A2) and (COX6B1 or COX6B2) and COX6C and (COX7A1 or COX7A2) and COX7B and COX7B2 and COX7C and COX8A and COXFA4. PMID 3030416.
- 2 ferricytochrome C [mitochondria] + 2 H+ [mitochondria] + ubiquinol [mitochondria] → 2 ferrocytochrome C [mitochondria] + ubiquinone [mitochondria] + 4 H+ [inner mitochondria]. MAR06918 (EC 1.10.2.2), encoded by UQCRC1 and UQCR11 and UQCRC2 and UQCRB and UQCRQ and UQCRFS1 and UQCRH and CYC1 and UQCR10 and MT-CYB. PMID 459885.
- 4 ferrocytochrome C [mitochondria] + 7.92 H+ [mitochondria] + O2 [mitochondria] → 4 ferricytochrome C [mitochondria] + 1.96 H2O [mitochondria] + 0.02 O2- [mitochondria] + 4 H+ [inner mitochondria]. CYOOm3i, encoded by MT-CO1 and MT-CO2 and MT-CO3 and (COX4I1 or COX4I2) and COX5A and COX5B and (COX6A1 or COX6A2) and (COX6B1 or COX6B2) and COX6C and (COX7A1 or COX7A2) and COX7B and COX7B2 and COX7C and COX8A and COXFA4. This is ROS version of Complex IV, and blocked by default Closed in the default model.

Genes: LHPP, PPA2, PRUNE1, PPA1, ETFA, ETFB, ETFDH, PRODH, PRODH2, GPD2, DHODH, CHDH, MT-CO1, MT-CO2, MT-CO3, COX4I1, COX4I2, COX5A, COX5B, COX6A1, COX6A2, COX6B1, COX6B2, COX6C, COX7A1, COX7A2, COX7B, COX7B2, COX7C, COX8A, COXFA4, ATP5F1D, ATP5F1B, ATP5PB, ATP5F1E, ATP5MC2, ATP5F1A, ATP5MC3, ATP5PF, ATP5MJ, ATP5MC1, ATP5F1C, ATP5MG, ATP5PD, ATP5ME, ATP5MK, MT-ATP6, MT-ATP8, ATP5MF, ATP5PO, ATP5MGL, ATP5F1EP2, UQCRC1, UQCR11, UQCRC2, UQCRB, UQCRQ, UQCRFS1, UQCRH, CYC1, UQCR10, MT-CYB, NDUFAB1, NDUFS1, NDUFB4, NDUFB2, NDUFB7, NDUFC1, NDUFS8, NDUFS7, NDUFB3, NDUFA8, NDUFA1, NDUFA5, NDUFA10, NDUFA2, NDUFB5, NDUFA9, NDUFB10, NDUFS6, NDUFB11, NDUFB9, NDUFC2, NDUFS2, NDUFV3, NDUFS4, NDUFB6, NDUFB8, NDUFV1, NDUFS5, NDUFA3, NDUFA11, NDUFV2, NDUFB1, NDUFA12, NDUFA6, NDUFA13, MT-ND6, MT-ND2, MT-ND5, MT-ND3, MT-ND4, MT-ND1, MT-ND4L, NDUFS3, NDUFA7

Subsystem: Oxidative phosphorylation